Cardiolipin Biosynthesis CL(i-14:0/i-17:0/i-13:0/a-15:0)[rac] (PW549947)

Organism: Mus musculus
Category: Metabolic
Propagated by homology from PW477265

Description
Cardiolipin (CL) is an important component of the inner mitochondrial membrane where it constitutes about 20% of the total lipid composition. It is essential for the optimal function of numerous enzymes that are involved in mitochondrial energy metabolism (Wikipedia). Cardiolipin biosynthesis occurs mainly in the mitochondria, but there also exists an alternative synthesis route for CDP-diacylglycerol that takes place in the endoplasmic reticulum. This second route may supplement this pathway. All membrane-localized enzymes are coloured dark green in the image. First, dihydroxyacetone phosphate (or glycerone phosphate) from glycolysis is used by the cytosolic enzyme glycerol-3-phosphate dehydrogenase [NAD(+)] to synthesize sn-glycerol 3-phosphate. Second, the mitochondrial outer membrane enzyme glycerol-3-phosphate acyltransferase esterifies an acyl-group to the sn-1 position of sn-glycerol 3-phosphate to form 1-acyl-sn-glycerol 3-phosphate (lysophosphatidic acid or LPA). Third, the enzyme 1-acyl-sn-glycerol-3-phosphate acyltransferase converts LPA into phosphatidic acid (PA or 1,2-diacyl-sn-glycerol 3-phosphate) by esterifying an acyl-group to the sn-2 position of the glycerol backbone. PA is then transferred to the inner mitochondrial membrane to continue cardiolipin synthesis. Fourth, magnesium-dependent phosphatidate cytidylyltransferase catalyzes the conversion of PA into CDP-diacylglycerol. Fifth, CDP-diacylglycerol--glycerol-3-phosphate 3-phosphatidyltransferase synthesizes phosphatidylglycerophosphate (PGP). Sixth, phosphatidylglycerophosphatase and protein-tyrosine phosphatase dephosphorylates PGP to form phosphatidylglycerol (PG). Last, cardiolipin synthase catalyzes the synthesis of cardiolipin by transferring a phosphatidyl group from a second CDP-diacylglycerol to PG. It requires a divalent metal cation cofactor.

Proteins
Glycerol-3-phosphate dehydrogenase [NAD(+)], cytoplasmic (Gpd1, P13707); Glycerol-3-phosphate dehydrogenase [NAD(+)], cytoplasmic (Gpd1, Q5DTS5); 1-Acyl-sn-glycerol-3-phosphate acyltransferase epsilon (Agpat5, Q9D1E8); 1-acyl-sn-glycerol-3-phosphate acyltransferase epsilon (Agpat5, Q8CGN6); Phosphatidate cytidylyltransferase 2 (Cds2, Q99L43); Phosphatidate cytidylyltransferase 2 (Cds2, Q6NSU1); CDP-diacylglycerol--glycerol-3-phosphate 3-phosphatidyltransferase, mitochondrial (Pgs1, Q8BHF7); CDP-diacylglycerol--glycerol-3-phosphate 3-phosphatidyltransferase, mitochondrial (Pgs1, Q8R4R7); Phosphatidylglycerophosphatase and protein-tyrosine phosphatase 1 (Ptpmt1, Q66GT5); Phosphatidylglycerophosphatase and protein-tyrosine phosphatase 1 (Ptpmt1, Q9D622); Glycerol-3-phosphate acyltransferase; Cardiolipin synthase

Genes in the diagram
Gpam, Crls1

Metabolites
CDP-DG(i-13:0/a-15:0); CDP-DG(i-14:0/i-17:0); Coenzyme A; Cytidine monophosphate; Cytidine triphosphate; Dihydroxyacetone phosphate; Glycerol 3-phosphate; Hydrogen Ion; Isoheptadecanoyl-CoA; Isotetradecanoyl-CoA; LysoPA(i-14:0/0:0); NAD; NADH; PA(i-14:0/i-17:0); PG(16:0/16:0); PGP(i-14:0/i-17:0); Phosphate; Pyrophosphate; Water

Reactions among these elements
1. Dihydroxyacetone phosphate + NADH => Glycerol 3-phosphate + NAD; catalyst: Glycerol-3-phosphate dehydrogenase [NAD(+)], cytoplasmic (Gpd1)
2. Isotetradecanoyl-CoA + Glycerol 3-phosphate => Coenzyme A + LysoPA(i-14:0/0:0); catalyst: Glycerol-3-phosphate acyltransferase
3. LysoPA(i-14:0/0:0) + Isoheptadecanoyl-CoA => PA(i-14:0/i-17:0) + Coenzyme A; catalyst: 1-Acyl-sn-glycerol-3-phosphate acyltransferase epsilon
4. Cytidine triphosphate + PA(i-14:0/i-17:0) => Pyrophosphate + CDP-DG(i-14:0/i-17:0); catalyst: Phosphatidate cytidylyltransferase 2
5. CDP-DG(i-14:0/i-17:0) + Glycerol 3-phosphate => PGP(i-14:0/i-17:0) + Cytidine monophosphate; catalyst: CDP-diacylglycerol--glycerol-3-phosphate 3-phosphatidyltransferase, mitochondrial